A KEGG organism pathway
Organism: Pukyongiella litopenaei (Prokaryotes > Bacteria > Alphaproteobacteria > Pukyongiella)
Genes are placed on KEGG's reference pathway by orthology. The organism may not use every step.

[Reactions]
- Sulfate => Adenylyl sulfate. ATP + Sulfate <=> Diphosphate + Adenylyl sulfate (R00529, EC 2.7.7.4). Catalysed by sulfate adenylyltransferase: C6Y53_12805.
- 3'-Phosphoadenylyl sulfate => Sulfite. Thioredoxin + 3'-Phosphoadenylyl sulfate <=> Thioredoxin disulfide + Sulfite + Adenosine 3',5'-bisphosphate (R02021, EC 1.8.4.8). Catalysed by phosphoadenosine phosphosulfate reductase: C6Y53_00130, C6Y53_04300.
- Sulfite => Hydrogen sulfide. Hydrogen sulfide + 3 NADP+ + 3 H2O <=> Sulfite + 3 NADPH + 3 H+ (R00858, EC 1.8.1.2). Catalysed by sulfite reductase (NADPH) hemoprotein beta-component: C6Y53_04295.
- Thiosulfate => Sulfate. Thiosulfate + 5 H2O + 8 Ferricytochrome c <=> 2 Sulfate + 8 Ferrocytochrome c + 10 H+ (R10151). Catalysed by L-cysteine S-thiosulfotransferase: soxA (C6Y53_05100); L-cysteine S-thiosulfotransferase: soxX (C6Y53_05085); S-sulfosulfanyl-L-cysteine sulfohydrolase: soxB (C6Y53_05105); sulfane dehydrogenase subunit SoxC: soxC (C6Y53_05115); sulfur-oxidizing protein SoxY: soxY (C6Y53_05090); sulfur-oxidizing protein SoxZ: soxZ (C6Y53_05095); S-disulfanyl-L-cysteine oxidoreductase SoxD: C6Y53_05120.
- Hydrogen sulfide => L-Cysteine. O-Acetyl-L-serine + Hydrogen sulfide <=> L-Cysteine + Acetate (R00897, EC 2.5.1.47). Catalysed by cysteine synthase: C6Y53_07685, C6Y53_11075.
- Links S,S-Dimethyl-beta-propiothetin and Acrylic acid + Dimethyl sulfide. S,S-Dimethyl-beta-propiothetin <=> Dimethyl sulfide + Acrylic acid (R02574, EC 4.4.1.3). Catalysed by dimethylpropiothetin dethiomethylase: C6Y53_05935.

This pathway is Sulfur cycle - Pukyongiella litopenaei.
KEGG pathway thas01320
Class: Pathway map

[Modules complete in this genome]
- Cysteine biosynthesis, serine => cysteine (M00021)
- Sulfur oxidation, SOX system, thiosulfate => sulfate (M00595)
